Fatty Acid Metabolism in Clostridium colicanis DSM 13634
Subsystem of EMBL GEMs Clostridium colicanis DSM 13634, a genome-scale metabolic model of Clostridium colicanis DSM 13634. It holds 5 reactions.
The model file names no subsystems; reactions are grouped by the subsystem or pathway that their identifiers have in BiGG, VMH, KEGG or MetaCyc, so a group may be only a fragment of its pathway.

- ATP + 7 CoA + 6 FAD + 6 H2O + 6 NAD+ + Tetradecanoate (n-C14:0) → 7 Acetyl-CoA + AMP + 6 FADH2 + 6 H+ + 6 NADH + Diphosphate in the cytosol. Fatty acid oxidation (tetradecanoate), no gene assigned.
- ATP + 9 CoA + 7 FAD + 8 H2O + 8 NAD+ + Octadecenoate (n-C18:1) → 9 Acetyl-CoA + AMP + 7 FADH2 + 8 H+ + 8 NADH + Diphosphate in the cytosol. FAO10, no gene assigned.
- ATP + 8 CoA + 6 FAD + 7 H2O + Hexadecenoate (n-C16:1) + 7 NAD+ → 8 Acetyl-CoA + AMP + 6 FADH2 + 7 H+ + 7 NADH + Diphosphate in the cytosol. FAO11, no gene assigned.
- ATP + 8 CoA + 7 FAD + 7 H2O + Hexadecanoate (n-C16:0) + 7 NAD+ → 8 Acetyl-CoA + AMP + 7 FADH2 + 7 H+ + 7 NADH + Diphosphate in the cytosol. Fatty acid oxidation (n-C16:0), no gene assigned.
- ATP + 9 CoA + 8 FAD + 8 H2O + 8 NAD+ + Octadecanoate (n-C18:0) → 9 Acetyl-CoA + AMP + 8 FADH2 + 8 H+ + 8 NADH + Diphosphate in the cytosol. Fatty acid oxidation (octadecanoate), no gene assigned.